Automatically generated from KEGG database (eljungqvist/eciGEL): Lysine biosynthesis
Organism: an organism or community that the file does not name
18 reactions and 9 genes.

1. meso-2,6-diaminoheptanedioate carboxy-lyase (L-lysine-forming) (R00451), EC 4.1.1.20
   H+ + meso-2,6-Diaminoheptanedioate => CO2 + L-Lysine  (cytosol)
   Genes: IB49_03300
   Note: Included by getKEGGModelForOrganism (using HMMs)

2. meso-2,6-diaminoheptanedioate carboxy-lyase (L-lysine-forming) (reversible) (R00451_REV), EC 4.1.1.20
   CO2 + L-Lysine => H+ + meso-2,6-Diaminoheptanedioate  (cytosol)
   Genes: IB49_03300
   Note: Included by getKEGGModelForOrganism (using HMMs)

3. LL-2,6-Diaminoheptanedioate 2-epimerase (reversible) (R02735_REV), EC 5.1.1.7
   meso-2,6-Diaminoheptanedioate => LL-2,6-Diaminoheptanedioate  (cytosol)
   Genes: IB49_06885
   Note: Included by getKEGGModelForOrganism (using HMMs)

4. N6-Acetyl-LL-2,6-diaminoheptanedioate amidohydrolase (reversible) (R02733_REV), EC 3.5.1.47
   Acetate + LL-2,6-Diaminoheptanedioate => H2O + N6-Acetyl-LL-2,6-diaminoheptanedioate  (cytosol)
   Genes: IB49_15525
   Note: Included by getKEGGModelForOrganism (using HMMs)

5. N6-Acetyl-LL-2,6-diaminoheptanedioate amidohydrolase (R02733), EC 3.5.1.47
   H2O + N6-Acetyl-LL-2,6-diaminoheptanedioate => Acetate + LL-2,6-Diaminoheptanedioate  (cytosol)
   Genes: IB49_15525
   Note: Included by getKEGGModelForOrganism (using HMMs)

6. N-Succinyl-LL-2,6-diaminoheptanedioate amidohydrolase (reversible) (R02734_REV), EC 3.5.1.18
   Succinate + LL-2,6-Diaminoheptanedioate => H2O + N-Succinyl-LL-2,6-diaminoheptanedioate  (cytosol)
   Genes: IB49_06015
   Note: Included by getKEGGModelForOrganism (using HMMs)

7. N-Succinyl-LL-2,6-diaminoheptanedioate amidohydrolase (R02734), EC 3.5.1.18
   H2O + N-Succinyl-LL-2,6-diaminoheptanedioate => Succinate + LL-2,6-Diaminoheptanedioate  (cytosol)
   Genes: IB49_06015
   Note: Included by getKEGGModelForOrganism (using HMMs)

8. LL-2,6-Diaminoheptanedioate 2-epimerase (R02735), EC 5.1.1.7
   LL-2,6-Diaminoheptanedioate => meso-2,6-Diaminoheptanedioate  (cytosol)
   Genes: IB49_06885
   Note: Included by getKEGGModelForOrganism (using HMMs)

9. LL-2,6-diaminoheptanedioate:2-oxoglutarate aminotransferase (R07613), EC 2.6.1.83
   2-Oxoglutarate + LL-2,6-Diaminoheptanedioate => H2O + L-Glutamate + H+ + 2,3,4,5-Tetrahydrodipicolinate  (cytosol)
   Genes: IB49_15040
   Note: Included by getKEGGModelForOrganism (using HMMs)

10. (reversible) (R04467_REV), EC 2.6.1.-
   L-Glutamate + N-Acetyl-L-2-amino-6-oxopimelate => 2-Oxoglutarate + N6-Acetyl-LL-2,6-diaminoheptanedioate  (cytosol)
   Genes: IB49_06635
   Note: Included by getKEGGModelForOrganism (using HMMs)

11. Acetyl-L,L-diaminopimelate aminotransferase (R04467), EC 2.6.1.-
   2-Oxoglutarate + N6-Acetyl-LL-2,6-diaminoheptanedioate => L-Glutamate + N-Acetyl-L-2-amino-6-oxopimelate  (cytosol)
   Genes: IB49_06635
   Note: Included by getKEGGModelForOrganism (using HMMs)

12. N-Succinyl-L-2,6-diaminoheptanedioate:2-oxoglutarate amino-transferase (reversible) (R04475_REV_EXP_1), EC 2.6.1.17
   L-Glutamate + N-Succinyl-2-L-amino-6-oxoheptanedioate => 2-Oxoglutarate + N-Succinyl-LL-2,6-diaminoheptanedioate  (cytosol)
   Genes: IB49_06635
   Note: Included by getKEGGModelForOrganism (using HMMs)

13. N-Succinyl-L-2,6-diaminoheptanedioate:2-oxoglutarate amino-transferase (R04475_EXP_1), EC 2.6.1.17
   2-Oxoglutarate + N-Succinyl-LL-2,6-diaminoheptanedioate => L-Glutamate + N-Succinyl-2-L-amino-6-oxoheptanedioate  (cytosol)
   Genes: IB49_06635
   Note: Included by getKEGGModelForOrganism (using HMMs)

14. N-Succinyl-L-2,6-diaminoheptanedioate:2-oxoglutarate amino-transferase (reversible) (R04475_REV_EXP_2), EC 2.6.1.17
   L-Glutamate + N-Succinyl-2-L-amino-6-oxoheptanedioate => 2-Oxoglutarate + N-Succinyl-LL-2,6-diaminoheptanedioate  (cytosol)
   Genes: IB49_11235
   Note: Included by getKEGGModelForOrganism (using HMMs)

15. N-Succinyl-L-2,6-diaminoheptanedioate:2-oxoglutarate amino-transferase (R04475_EXP_2), EC 2.6.1.17
   2-Oxoglutarate + N-Succinyl-LL-2,6-diaminoheptanedioate => L-Glutamate + N-Succinyl-2-L-amino-6-oxoheptanedioate  (cytosol)
   Genes: IB49_11235
   Note: Included by getKEGGModelForOrganism (using HMMs)

16. Succinyl-CoA:2,3,4,5-tetrahydropyridine-2,6-dicarboxylate (R04365)
   H2O + Succinyl-CoA + 2,3,4,5-Tetrahydrodipicolinate => CoA + N-Succinyl-2-L-amino-6-oxoheptanedioate  (cytosol)
   Genes: IB49_15520

17. (1R,2S)-1-hydroxybutane-1,2,4-tricarboxylate:NAD+ oxidoreductase (decarboxylating); (R01934), EC 1.1.1.87, 1.1.1.286
   NAD+ + Homoisocitrate => NADH + CO2 + 2-Oxoadipate  (cytosol)
   Genes: IB49_05165
   Note: Included by getKEGGModelForOrganism (using HMMs)

18. (1R,2S)-1-hydroxybutane-1,2,4-tricarboxylate:NAD+ oxidoreductase (decarboxylating); (reversible) (R01934_REV), EC 1.1.1.87, 1.1.1.286
   NADH + CO2 + 2-Oxoadipate => NAD+ + Homoisocitrate  (cytosol)
   Genes: IB49_05165
   Note: Included by getKEGGModelForOrganism (using HMMs)

Genes: IB49_03300, IB49_05165, IB49_15525, IB49_06015, IB49_06885, IB49_15520, IB49_06635, IB49_11235, IB49_15040